AGORA2 Salmonella enterica subsp enterica serovar Enteritidis str CDC 2010K 1884: Transport, periplasmatic (part 2 of 2)
Organism: Salmonella enterica subsp enterica serovar Enteritidis str CDC 2010K 1884
409 reactions.

203. Gly-Cys diffusion extracellular to periplasm
   Gly-Cys [extracellular space] ⇌ Gly-Cys [periplasm]

204. Gly-Cys ABC transporter, periplasmatic
   ATP [cytosol] + Gly-Cys [periplasm] + H2O [cytosol] → ADP [cytosol] + Gly-Cys [cytosol] + H+ [cytosol] + phosphate [cytosol]

205. Glycerol diffusion extracellular to periplasm
   Glycerol [extracellular space] ⇌ Glycerol [periplasm]

206. Glycerol Transport via Channel, periplasmatic
   Glycerol [cytosol] ⇌ Glycerol [periplasm]

207. Glycyl-L-glutamine diffusion extracellular to periplasm
   Glycyl-L-glutamine [extracellular space] ⇌ Glycyl-L-glutamine [periplasm]

208. Glycyl-L-glutamine transport via ABC system, periplasmatic
   ATP [cytosol] + Glycyl-L-glutamine [periplasm] + H2O [cytosol] → ADP [cytosol] + Glycyl-L-glutamine [cytosol] + H+ [cytosol] + phosphate [cytosol]

209. Glycyl-L-glutamate diffusion extracellular to periplasm
   Glycyl-L-glutamate [extracellular space] ⇌ Glycyl-L-glutamate [periplasm]

210. Glycyl-L-glutamate transport via ABC system, periplasmatic
   ATP [cytosol] + Glycyl-L-glutamate [periplasm] + H2O [cytosol] → ADP [cytosol] + Glycyl-L-glutamate [cytosol] + H+ [cytosol] + phosphate [cytosol]

211. Glycylleucine diffusion extracellular to periplasm
   Glycylleucine [extracellular space] ⇌ Glycylleucine [periplasm]

212. Transport of Glycylleucine by the Apical Pept1 Amino Acid Transporters, periplasmatic
   Glycylleucine [periplasm] + H+ [periplasm] → Glycylleucine [cytosol] + H+ [cytosol]

213. Glycyl-L-methionine diffusion extracellular to periplasm
   Glycyl-L-methionine [extracellular space] ⇌ Glycyl-L-methionine [periplasm]

214. Glycyl-L-methionine transport via ABC system, periplasmatic
   ATP [cytosol] + Glycyl-L-methionine [periplasm] + H2O [cytosol] → ADP [cytosol] + Glycyl-L-methionine [cytosol] + H+ [cytosol] + phosphate [cytosol]

215. Glycylphenylalanine diffusion extracellular to periplasm
   Glycylphenylalanine [extracellular space] ⇌ Glycylphenylalanine [periplasm]

216. Glycyl-L-phenylalanine transport via ABC system, periplasmatic
   ATP [cytosol] + Glycylphenylalanine [periplasm] + H2O [cytosol] → ADP [cytosol] + Glycylphenylalanine [cytosol] + H+ [cytosol] + phosphate [cytosol]

217. Glycylproline diffusion extracellular to periplasm
   Glycylproline [extracellular space] ⇌ Glycylproline [periplasm]

218. Glycyl-L-proline transport via ABC system, periplasmatic
   ATP [cytosol] + Glycylproline [periplasm] + H2O [cytosol] → ADP [cytosol] + Glycylproline [cytosol] + H+ [cytosol] + phosphate [cytosol]

219. Glycyl-L-tyrosine diffusion extracellular to periplasm
   Glycyl-L-tyrosine [extracellular space] ⇌ Glycyl-L-tyrosine [periplasm]

220. Glycyl-L-tyrosine transport via ABC system, periplasmatic
   ATP [cytosol] + Glycyl-L-tyrosine [periplasm] + H2O [cytosol] → ADP [cytosol] + Glycyl-L-tyrosine [cytosol] + H+ [cytosol] + phosphate [cytosol]

221. Glycine diffusion extracellular to periplasm
   Glycine [extracellular space] ⇌ Glycine [periplasm]

222. Glycine Reversible Transport via Proton Symport, periplasmatic
   Glycine [periplasm] + H+ [periplasm] ⇌ Glycine [cytosol] + H+ [cytosol]

223. Water diffusion extracellular to periplasm
   H2O [extracellular space] ⇌ H2O [periplasm]

224. H2O Transport via Diffusion, periplasmatic
   H2O [periplasm] ⇌ H2O [cytosol]

225. Hydrogen sulfide diffusion extracellular to periplasm
   Hydrogen sulfide [extracellular space] ⇌ Hydrogen sulfide [periplasm]

226. h2s transport (diffusion), periplasmatic
   Hydrogen sulfide [periplasm] ⇌ Hydrogen sulfide [cytosol]

227. Hexadecanoate (n-C16:0) diffusion extracellular to periplasm
   Hexadecanoate (n-C16:0) [extracellular space] ⇌ Hexadecanoate (n-C16:0) [periplasm]

228. Hexadecanoate transport via proton symport, periplasmatic
   H+ [periplasm] + Hexadecanoate (n-C16:0) [periplasm] → H+ [cytosol] + Hexadecanoate (n-C16:0) [cytosol]

229. Mercury (Hg+2) ABC transporter, periplasmatic
   ATP [cytosol] + H2O [cytosol] + Hg2+ [cytosol] → ADP [cytosol] + H+ [cytosol] + Hg2+ [periplasm] + phosphate [cytosol]

230. Hg2+ diffusion extracellular to periplasm
   Hg2+ [extracellular space] ⇌ Hg2+ [periplasm]

231. L-histidine diffusion extracellular to periplasm
   L-histidine [extracellular space] ⇌ L-histidine [periplasm]

232. Transport of L-Histidine by Y+ Transporter, periplasmatic
   L-histidine [cytosol] ⇌ L-histidine [periplasm]

233. L-histidine transport via ABC system, periplasmatic, EC 3.6.3.21
   ATP [cytosol] + H2O [cytosol] + L-histidine [periplasm] → ADP [cytosol] + H+ [cytosol] + L-histidine [cytosol] + phosphate [cytosol]

234. L histidine transport in via proton symport, periplasmatic
   H+ [periplasm] + L-histidine [periplasm] → H+ [cytosol] + L-histidine [cytosol]

235. Hypoxanthine diffusion extracellular to periplasm
   Hypoxanthine [extracellular space] ⇌ Hypoxanthine [periplasm]

236. Hypoxanthine Transport, periplasmatic
   Hypoxanthine [periplasm] ⇌ Hypoxanthine [cytosol]

237. proton diffusion extracellular to periplasm
   H+ [extracellular space] ⇌ H+ [periplasm]

238. L-Idonate diffusion extracellular to periplasm
   L-Idonate [extracellular space] ⇌ L-Idonate [periplasm]

239. L-idonate transport via proton symport, reversible, periplasmatic, EC 3.6.3
   H+ [periplasm] + L-Idonate [periplasm] ⇌ H+ [cytosol] + L-Idonate [cytosol]

240. L-isoleucine diffusion extracellular to periplasm
   L-isoleucine [extracellular space] ⇌ L-isoleucine [periplasm]

241. L-isoleucine transport via ABC system, periplasmatic
   ATP [cytosol] + H2O [cytosol] + L-isoleucine [periplasm] → ADP [cytosol] + H+ [cytosol] + L-isoleucine [cytosol] + phosphate [cytosol]

242. L-isoleucine reversible transport via proton symport, periplasmatic
   H+ [periplasm] + L-isoleucine [periplasm] ⇌ H+ [cytosol] + L-isoleucine [cytosol]

243. Isoniazid diffusion extracellular to periplasm
   Isoniazid [extracellular space] ⇌ Isoniazid [periplasm]

244. Isoniazid permease, periplasmatic
   Isoniazid [periplasm] ⇌ Isoniazid [cytosol]

245. potassium diffusion extracellular to periplasm
   potassium [extracellular space] ⇌ potassium [periplasm]

246. potassium transport via uniport reversible (facilitated diffusion), periplasmatic
   potassium [periplasm] ⇌ potassium [cytosol]

247. potassium proton antiporter irreversible, periplasmatic
   H+ [periplasm] + potassium [cytosol] → H+ [cytosol] + potassium [periplasm]

248. D-lactate diffusion extracellular to periplasm
   D-lactate [extracellular space] ⇌ D-lactate [periplasm]

249. D-Lactate Transport via Proton Symport, periplasmatic
   H+ [periplasm] + D-lactate [periplasm] ⇌ H+ [cytosol] + D-lactate [cytosol]

250. L-lactate diffusion extracellular to periplasm
   L-lactate [extracellular space] ⇌ L-lactate [periplasm]

251. L-Lactate Reversible Transport via Proton Symport, periplasmatic
   H+ [periplasm] + L-lactate [periplasm] ⇌ H+ [cytosol] + L-lactate [cytosol]

252. L-leucine diffusion extracellular to periplasm
   L-leucine [extracellular space] ⇌ L-leucine [periplasm]

253. L-leucine transport via ABC system, periplasmatic
   ATP [cytosol] + H2O [cytosol] + L-leucine [periplasm] → ADP [cytosol] + H+ [cytosol] + L-leucine [cytosol] + phosphate [cytosol]

254. L-leucine reversible transport via proton symport, periplasmatic
   H+ [periplasm] + L-leucine [periplasm] ⇌ H+ [cytosol] + L-leucine [cytosol]

255. Maltohexaose diffusion extracellular to periplasm
   Maltohexaose [extracellular space] ⇌ Maltohexaose [periplasm]

256. maltohexaose transport via ABC system, periplasmatic
   ATP [cytosol] + H2O [cytosol] + Maltohexaose [periplasm] → ADP [cytosol] + H+ [cytosol] + Maltohexaose [cytosol] + phosphate [cytosol]

257. maltotriose diffusion extracellular to periplasm
   maltotriose [extracellular space] ⇌ maltotriose [periplasm]

258. Maltotriose transport via ABC system, periplasmatic, EC 3.6.3
   ATP [cytosol] + H2O [cytosol] + maltotriose [periplasm] → ADP [cytosol] + H+ [cytosol] + maltotriose [cytosol] + phosphate [cytosol]

259. Maltose diffusion extracellular to periplasm
   Maltose [extracellular space] ⇌ Maltose [periplasm]

260. maltose transport via ABC system, periplasmatic, EC 3.6.3.19
   ATP [cytosol] + H2O [cytosol] + Maltose [periplasm] → ADP [cytosol] + H+ [cytosol] + Maltose [cytosol] + phosphate [cytosol]

261. maltose transport via PEP:Pyr PTS, periplasmatic
   Maltose [periplasm] + Phosphoenolpyruvate [cytosol] → Maltose 6-phosphate [cytosol] + Pyruvate [cytosol]

262. (S)-malate(2-) diffusion extracellular to periplasm
   L-malate [extracellular space] ⇌ L-malate [periplasm]

263. na1[c]/malate symporter, periplasmatic
   L-malate [periplasm] + Sodium [periplasm] ⇌ L-malate [cytosol] + Sodium [cytosol]

264. L-malate reversible transport via proton symport, periplasmatic
   H+ [periplasm] + L-malate [periplasm] ⇌ H+ [cytosol] + L-malate [cytosol]

265. Malate transport via proton symport (2 H), periplasmatic
   2 H+ [periplasm] + L-malate [periplasm] → 2 H+ [cytosol] + L-malate [cytosol]

266. D-Mannose 6-phosphate diffusion extracellular to periplasm
   D-Mannose 6-phosphate [extracellular space] ⇌ D-Mannose 6-phosphate [periplasm]

267. Mannose-6-phosphate transport via phosphate antiport, periplasmatic
   D-Mannose 6-phosphate [periplasm] + 2 phosphate [cytosol] → D-Mannose 6-phosphate [cytosol] + 2 phosphate [periplasm]

268. mannotriose (beta-1,4) diffusion extracellular to periplasm
   mannotriose (beta-1,4) [extracellular space] ⇌ mannotriose (beta-1,4) [periplasm]

269. mannotriose transport via ABC transporter, periplasmatic
   ATP [cytosol] + H2O [cytosol] + mannotriose (beta-1,4) [periplasm] → ADP [cytosol] + H+ [cytosol] + mannotriose (beta-1,4) [cytosol] + phosphate [cytosol]

270. D-Mannose diffusion extracellular to periplasm
   D-Mannose [extracellular space] ⇌ D-Mannose [periplasm]

271. mannose transport via ABC transporter, periplasmatic
   ATP [cytosol] + H2O [cytosol] + D-Mannose [periplasm] → ADP [cytosol] + H+ [cytosol] + D-Mannose [cytosol] + phosphate [cytosol]

272. D-mannose transport via PEP:Pyr PTS, periplasmatic
   D-Mannose [periplasm] + Phosphoenolpyruvate [cytosol] → D-Mannose 6-phosphate [cytosol] + Pyruvate [cytosol]

273. Melibiose diffusion extracellular to periplasm
   Melibiose [extracellular space] ⇌ Melibiose [periplasm]

274. melibiose transport via ABC system (import), periplasmatic
   ATP [cytosol] + H2O [cytosol] + Melibiose [periplasm] → ADP [cytosol] + H+ [cytosol] + Melibiose [cytosol] + phosphate [cytosol]

275. Melibiose transport in via symport, reversible, periplasmatic
   H+ [periplasm] + Melibiose [periplasm] ⇌ H+ [cytosol] + Melibiose [cytosol]

276. methanol diffusion extracellular to periplasm
   methanol [extracellular space] ⇌ methanol [periplasm]

277. Methanol Diffusion, periplasmatic
   methanol [periplasm] ⇌ methanol [cytosol]

278. L-methionyl-L-alanine diffusion extracellular to periplasm
   L-methionyl-L-alanine [extracellular space] ⇌ L-methionyl-L-alanine [periplasm]

279. L-methionyl-L-alanine transport via ABC system, periplasmatic
   ATP [cytosol] + H2O [cytosol] + L-methionyl-L-alanine [periplasm] → ADP [cytosol] + H+ [cytosol] + L-methionyl-L-alanine [cytosol] + phosphate [cytosol]

280. L-methionine-R-sulfoxide diffusion extracellular to periplasm
   L-methionine-R-sulfoxide [extracellular space] ⇌ L-methionine-R-sulfoxide [periplasm]

281. L-methionine R-oxide transport via ABC system, periplasmatic
   ATP [cytosol] + H2O [cytosol] + L-methionine-R-sulfoxide [periplasm] → ADP [cytosol] + H+ [cytosol] + L-methionine-R-sulfoxide [cytosol] + phosphate [cytosol]

282. L-Methionine Sulfoxide diffusion extracellular to periplasm
   L-Methionine Sulfoxide [extracellular space] ⇌ L-Methionine Sulfoxide [periplasm]

283. L-methionine S-oxide transport via ABC system, periplasmatic
   ATP [cytosol] + H2O [cytosol] + L-Methionine Sulfoxide [periplasm] → ADP [cytosol] + H+ [cytosol] + L-Methionine Sulfoxide [cytosol] + phosphate [cytosol]

284. D-Methionine diffusion extracellular to periplasm
   D-Methionine [extracellular space] ⇌ D-Methionine [periplasm]

285. D-methionine transport via ABC system, periplasmatic
   ATP [cytosol] + H2O [cytosol] + D-Methionine [periplasm] → ADP [cytosol] + H+ [cytosol] + D-Methionine [cytosol] + phosphate [cytosol]

286. L-methionine diffusion extracellular to periplasm
   L-methionine [extracellular space] ⇌ L-methionine [periplasm]

287. L-methionine transport via ABC system, periplasmatic
   ATP [cytosol] + H2O [cytosol] + L-methionine [periplasm] → ADP [cytosol] + H+ [cytosol] + L-methionine [cytosol] + phosphate [cytosol]

288. magnesium diffusion extracellular to periplasm
   magnesium [extracellular space] ⇌ magnesium [periplasm]

289. magnesium transport via ABC system, periplasmatic
   ATP [cytosol] + H2O [cytosol] + magnesium [periplasm] → ADP [cytosol] + H+ [cytosol] + magnesium [cytosol] + phosphate [cytosol]

290. magnesium transport in/out via permease (no H+), periplasmatic
   magnesium [cytosol] ⇌ magnesium [periplasm]

291. Menaquinone Secretion/ Uptake (Menaquinone 8), periplasmatic
   Menaquinone 8 [cytosol] ⇌ Menaquinone 8 [periplasm]

292. Menaquinone 8 diffusion extracellular to periplasm
   Menaquinone 8 [extracellular space] ⇌ Menaquinone 8 [periplasm]

293. Mn2+ diffusion extracellular to periplasm
   Mn2+ [extracellular space] ⇌ Mn2+ [periplasm]

294. manganese transport via ABC system, periplasmatic
   ATP [cytosol] + H2O [cytosol] + Mn2+ [periplasm] → ADP [cytosol] + H+ [cytosol] + Mn2+ [cytosol] + phosphate [cytosol]

295. manganese transport in via proton symport, periplasmatic
   H+ [periplasm] + Mn2+ [periplasm] → H+ [cytosol] + Mn2+ [cytosol]

296. D-Mannitol diffusion extracellular to periplasm
   D-Mannitol [extracellular space] ⇌ D-Mannitol [periplasm]

297. mannitol transport via PEP:Pyr PTS, periplasmatic
   D-Mannitol [periplasm] + Phosphoenolpyruvate [cytosol] → D-Mannitol 1-phosphate [cytosol] + Pyruvate [cytosol]

298. Sodium diffusion extracellular to periplasm
   Sodium [extracellular space] ⇌ Sodium [periplasm]

299. sodium transport out via proton antiport, periplasmatic
   H+ [periplasm] + Sodium [cytosol] → H+ [cytosol] + Sodium [periplasm]

300. Nitrosochloramphenicol diffusion extracellular to periplasm
   Nitrosochloramphenicol [extracellular space] ⇌ Nitrosochloramphenicol [periplasm]

301. Transport of Ammonium ion, periplasmatic
   Ammonium [periplasm] ⇌ Ammonium [cytosol]

302. Ammonium diffusion extracellular to periplasm
   Ammonium [extracellular space] ⇌ Ammonium [periplasm]

303. nickel diffusion extracellular to periplasm
   nickel [extracellular space] ⇌ nickel [periplasm]

304. nickel transport via ABC system, periplasmatic
   ATP [cytosol] + H2O [cytosol] + nickel [periplasm] → ADP [cytosol] + H+ [cytosol] + nickel [cytosol] + phosphate [cytosol]

305. NMN diffusion extracellular to periplasm
   NMN [extracellular space] ⇌ NMN [periplasm]

306. NMN permease, periplasmatic
   NMN [periplasm] → NMN [cytosol]

307. Nitrite diffusion extracellular to periplasm
   Nitrite [extracellular space] ⇌ Nitrite [periplasm]

308. nitrite transport in via proton symport, irreversible, periplasmatic
   H+ [periplasm] + Nitrite [periplasm] → H+ [cytosol] + Nitrite [cytosol]

309. nitrate transport in via nitrite antiport, periplasmatic
   Nitrite [cytosol] + Nitrate [periplasm] → Nitrite [periplasm] + Nitrate [cytosol]

310. Nitrate diffusion extracellular to periplasm
   Nitrate [extracellular space] ⇌ Nitrate [periplasm]

311. nitrate transport in via proton symport, periplasmatic
   H+ [periplasm] + Nitrate [periplasm] → H+ [cytosol] + Nitrate [cytosol]

312. Nitrazepam, Benzalin, Neozepam diffusion extracellular to periplasm
   Nitrazepam, Benzalin, Neozepam [extracellular space] ⇌ Nitrazepam, Benzalin, Neozepam [periplasm]

313. O2 transport in via diffusion, periplasmatic
   O2 [periplasm] → O2 [cytosol]

314. O2 diffusion extracellular to periplasm
   O2 [extracellular space] ⇌ O2 [periplasm]

315. Oxaloacetate diffusion extracellular to periplasm, EC 5.3.2.2
   Oxaloacetate [extracellular space] ⇌ Oxaloacetate [periplasm]

316. Oxaloacetate transport in via proton symport reversible, periplasmatic
   H+ [periplasm] + Oxaloacetate [periplasm] ⇌ H+ [cytosol] + Oxaloacetate [cytosol]

317. octadecanoate (n-C18:0) diffusion extracellular to periplasm
   octadecanoate (n-C18:0) [extracellular space] ⇌ octadecanoate (n-C18:0) [periplasm]

318. Octadecanoate transport via proton symport, periplasmatic
   H+ [periplasm] + octadecanoate (n-C18:0) [periplasm] → H+ [cytosol] + octadecanoate (n-C18:0) [cytosol]

319. Oxalate secretion by diffusion, periplasmatic
   oxalate(2-) [cytosol] → oxalate(2-) [periplasm]

320. oxalate(2-) diffusion extracellular to periplasm
   oxalate(2-) [extracellular space] ⇌ oxalate(2-) [periplasm]

321. Lead diffusion extracellular to periplasm
   Lead [extracellular space] ⇌ Lead [periplasm]

322. Lead (Pb+2) ABC transporter, periplasmatic
   ATP [cytosol] + H2O [cytosol] + Lead [cytosol] → ADP [cytosol] + H+ [cytosol] + Lead [periplasm] + phosphate [cytosol]

323. p-Cresol diffusion extracellular to periplasm
   p-Cresol [extracellular space] ⇌ p-Cresol [periplasm]

324. p-cresol transport via proton symport, periplasmatic
   H+ [periplasm] + p-Cresol [periplasm] ⇌ H+ [cytosol] + p-Cresol [cytosol]

325. Protoheme diffusion extracellular to periplasm
   Protoheme [extracellular space] ⇌ Protoheme [periplasm]

326. Heme transport via ABC system, periplasmatic
   ATP [cytosol] + H2O [cytosol] + Protoheme [periplasm] → ADP [cytosol] + H+ [cytosol] + Protoheme [cytosol] + phosphate [cytosol]

327. L-phenylalanine diffusion extracellular to periplasm
   L-phenylalanine [extracellular space] ⇌ L-phenylalanine [periplasm]

328. L-phenylalanine transport via proton symport, periplasmatic
   H+ [periplasm] + L-phenylalanine [periplasm] → H+ [cytosol] + L-phenylalanine [cytosol]

329. Transport of L-Phenylalanine  via Diffusion, periplasmatic
   L-phenylalanine [periplasm] ⇌ L-phenylalanine [cytosol]

330. Pimelate diffusion extracellular to periplasm
   Pimelate [extracellular space] ⇌ Pimelate [periplasm]

331. pimelate transport via diffusion, reversible, periplasmatic
   Pimelate [periplasm] ⇌ Pimelate [cytosol]

332. phosphate transport via ABC system, periplasmatic
   ATP [cytosol] + H2O [cytosol] + phosphate [periplasm] → ADP [cytosol] + H+ [cytosol] + 2 phosphate [cytosol]

333. PIt6b irreversible, periplasmatic
   H+ [periplasm] + phosphate [periplasm] → H+ [cytosol] + phosphate [cytosol]

334. PIt7ir, periplasmatic
   3 Sodium [periplasm] + phosphate [periplasm] → 3 Sodium [cytosol] + phosphate [cytosol]

335. hydrogenphosphate diffusion extracellular to periplasm
   phosphate [extracellular space] ⇌ phosphate [periplasm]

336. (R)-Pantothenate diffusion extracellular to periplasm
   (R)-Pantothenate [extracellular space] ⇌ (R)-Pantothenate [periplasm]

337. Pantothenate sodium symporter, periplasmatic
   Sodium [periplasm] + (R)-Pantothenate [periplasm] → Sodium [cytosol] + (R)-Pantothenate [cytosol]

338. Propionate transport via proton symport reversible, periplasmatic
   H+ [cytosol] + Propionate [cytosol] ⇌ H+ [periplasm] + Propionate [periplasm]

339. propionate diffusion extracellular to periplasm
   Propionate [extracellular space] ⇌ Propionate [periplasm]

340. Diphosphate export via proton symport, periplasmatic
   H+ [cytosol] + Diphosphate [cytosol] → H+ [periplasm] + Diphosphate [periplasm]

341. Diphosphate diffusion extracellular to periplasm
   Diphosphate [extracellular space] ⇌ Diphosphate [periplasm]

342. Phenylpropanoate diffusion extracellular to periplasm
   Phenylpropanoate [extracellular space] ⇌ Phenylpropanoate [periplasm]

343. 3-phenylpropionate transport via proton symport, reversible, periplasmatic
   H+ [periplasm] + Phenylpropanoate [periplasm] ⇌ H+ [cytosol] + Phenylpropanoate [cytosol]

344. L-proline diffusion extracellular to periplasm
   L-proline [extracellular space] ⇌ L-proline [periplasm]

345. Transport of Proline via Pat4, periplasmatic
   L-proline [periplasm] ⇌ L-proline [cytosol]

346. L-proline transport via ABC system, periplasmatic
   ATP [cytosol] + H2O [cytosol] + L-proline [periplasm] → ADP [cytosol] + H+ [cytosol] + phosphate [cytosol] + L-proline [cytosol]

347. L proline transport in via proton symport, periplasmatic
   H+ [periplasm] + L-proline [periplasm] → H+ [cytosol] + L-proline [cytosol]

348. Na+/Proline-L Symporter, periplasmatic
   Sodium [periplasm] + L-proline [periplasm] → Sodium [cytosol] + L-proline [cytosol]

349. Putrescine diffusion extracellular to periplasm
   Putrescine [extracellular space] ⇌ Putrescine [periplasm]

350. Putrescine-ABC transport, periplasmatic, EC 3.6.3.31
   ATP [cytosol] + H2O [cytosol] + Putrescine [periplasm] → ADP [cytosol] + H+ [cytosol] + phosphate [cytosol] + Putrescine [cytosol]

351. putrescine transport in via proton symport, periplasmatic
   H+ [periplasm] + Putrescine [periplasm] → H+ [cytosol] + Putrescine [cytosol]

352. pyruvate diffusion extracellular to periplasm
   Pyruvate [extracellular space] ⇌ Pyruvate [periplasm]

353. Riboflavin diffusion extracellular to periplasm
   Riboflavin [extracellular space] ⇌ Riboflavin [periplasm]

354. riboflavin transport in via proton symport reversible, periplasmatic
   H+ [periplasm] + Riboflavin [periplasm] ⇌ H+ [cytosol] + Riboflavin [cytosol]

355. D-ribose diffusion extracellular to periplasm
   D-ribose [extracellular space] ⇌ D-ribose [periplasm]

356. D-ribose transport via ABC system, periplasmatic, EC 3.6.3.17
   ATP [cytosol] + H2O [cytosol] + D-ribose [periplasm] → ADP [cytosol] + H+ [cytosol] + phosphate [cytosol] + D-ribose [cytosol]

357. D-ribose transport out via ABC system, periplasmatic
   ATP [cytosol] + H2O [cytosol] + D-ribose [cytosol] → ADP [cytosol] + H+ [cytosol] + phosphate [cytosol] + D-ribose [periplasm]

358. L-Rhamnose diffusion extracellular to periplasm
   L-Rhamnose [extracellular space] ⇌ L-Rhamnose [periplasm]

359. L-rhamnose transport via proton symport, periplasmatic
   H+ [periplasm] + L-Rhamnose [periplasm] ⇌ H+ [cytosol] + L-Rhamnose [cytosol]

360. Salicin diffusion extracellular to periplasm
   Salicin [extracellular space] ⇌ Salicin [periplasm]

361. salicin transport via PEP:Pyr PTS, periplasmatic
   Phosphoenolpyruvate [cytosol] + Salicin [periplasm] → Pyruvate [cytosol] + Salicin 6-phosphate [cytosol]

362. D-glucitol diffusion extracellular to periplasm
   D-glucitol [extracellular space] ⇌ D-glucitol [periplasm]

363. D sorbitol transport via PEPPyr PTS, periplasmatic
   Phosphoenolpyruvate [cytosol] + D-glucitol [periplasm] → Pyruvate [cytosol] + D-Sorbitol 6-phosphate [cytosol]

364. D sorbitol transport in via proton symport, periplasmatic
   H+ [periplasm] + D-glucitol [periplasm] ⇌ H+ [cytosol] + D-glucitol [cytosol]

365. selenite diffusion extracellular to periplasm
   selenite [extracellular space] ⇌ selenite [periplasm]

366. selenate diffusion extracellular to periplasm
   selenate [extracellular space] ⇌ selenate [periplasm]

367. D-serine diffusion extracellular to periplasm
   D-serine [extracellular space] ⇌ D-serine [periplasm]

368. d_Serine transport via proton symport, periplasmatic
   H+ [periplasm] + D-serine [periplasm] ⇌ H+ [cytosol] + D-serine [cytosol]

369. L-serine diffusion extracellular to periplasm
   L-serine [extracellular space] ⇌ L-serine [periplasm]

370. Major Facilitator (Mfs) Tcdb:2.A.18.8.1, periplasmatic
   H+ [periplasm] + L-serine [periplasm] → H+ [cytosol] + L-serine [cytosol]

371. Major Facilitator (Mfs) Tcdb:2.A.1.44.1, periplasmatic
   L-serine [periplasm] ⇌ L-serine [cytosol]

372. Siroheme diffusion extracellular to periplasm
   Siroheme [extracellular space] ⇌ Siroheme [periplasm]

373. Siroheme transport via ABC system, periplasmatic
   ATP [cytosol] + H2O [cytosol] + Siroheme [periplasm] → ADP [cytosol] + H+ [cytosol] + phosphate [cytosol] + Siroheme [cytosol]

374. sulfate diffusion extracellular to periplasm
   sulfate [extracellular space] ⇌ sulfate [periplasm]

375. sulfate transport via ABC system, periplasmatic, EC 3.6.3.25
   ATP [cytosol] + H2O [cytosol] + sulfate [periplasm] → ADP [cytosol] + H+ [cytosol] + phosphate [cytosol] + sulfate [cytosol]

376. Spermidine diffusion extracellular to periplasm
   Spermidine [extracellular space] ⇌ Spermidine [periplasm]

377. spermidine transport via ABC system, periplasmatic, EC 3.6.3.31
   ATP [cytosol] + H2O [cytosol] + Spermidine [periplasm] → ADP [cytosol] + H+ [cytosol] + phosphate [cytosol] + Spermidine [cytosol]

378. Sucrose diffusion extracellular to periplasm
   Sucrose [extracellular space] ⇌ Sucrose [periplasm]

379. sucrose transport via PEP:Pyr PTS, periplasmatic
   Phosphoenolpyruvate [cytosol] + Sucrose [periplasm] → Pyruvate [cytosol] + Sucrose 6-phosphate [cytosol]

380. Thiamin diffusion extracellular to periplasm
   Thiamin [extracellular space] ⇌ Thiamin [periplasm]

381. thiamine transport via ABC system, periplasmatic
   ATP [cytosol] + H2O [cytosol] + Thiamin [periplasm] → ADP [cytosol] + H+ [cytosol] + phosphate [cytosol] + Thiamin [cytosol]

382. L-threonine diffusion extracellular to periplasm
   L-threonine [extracellular space] ⇌ L-threonine [periplasm]

383. L-threonine reversible transport via proton symport, periplasmatic
   H+ [periplasm] + L-threonine [periplasm] ⇌ H+ [cytosol] + L-threonine [cytosol]

384. Trimethylamine N-oxide diffusion extracellular to periplasm
   Trimethylamine N-oxide [extracellular space] ⇌ Trimethylamine N-oxide [periplasm]

385. trimethylamine diffusion extracellular to periplasm
   trimethylamine [extracellular space] ⇌ trimethylamine [periplasm]

386. Trehalose diffusion extracellular to periplasm
   Trehalose [extracellular space] ⇌ Trehalose [periplasm]

387. trehalose transport via PEP:Pyr PTS, periplasmatic, EC 2.7.1.69
   Phosphoenolpyruvate [cytosol] + Trehalose [periplasm] → Pyruvate [cytosol] + alpha,alpha-Trehalose 6-phosphate [cytosol]

388. L-tryptophan diffusion extracellular to periplasm
   L-tryptophan [extracellular space] ⇌ L-tryptophan [periplasm]

389. L-tryptophan reversible transport via proton symport, periplasmatic
   H+ [periplasm] + L-tryptophan [periplasm] ⇌ H+ [cytosol] + L-tryptophan [cytosol]

390. thiosulfate(2-) diffusion extracellular to periplasm
   thiosulfate(2-) [extracellular space] ⇌ thiosulfate(2-) [periplasm]

391. thiosulfate transport via ABC system, periplasmatic, EC 3.6.3.25
   ATP [cytosol] + H2O [cytosol] + thiosulfate(2-) [periplasm] → ADP [cytosol] + H+ [cytosol] + phosphate [cytosol] + thiosulfate(2-) [cytosol]

392. tetradecanoate (n-C14:0) diffusion extracellular to periplasm
   tetradecanoate (n-C14:0) [extracellular space] ⇌ tetradecanoate (n-C14:0) [periplasm]

393. Tetradecanoate transport via proton symport, periplasmatic
   H+ [periplasm] + tetradecanoate (n-C14:0) [periplasm] → H+ [cytosol] + tetradecanoate (n-C14:0) [cytosol]

394. L-tyrosine diffusion extracellular to periplasm
   L-tyrosine [extracellular space] ⇌ L-tyrosine [periplasm]

395. L-tyrosine reversible transport via proton symport, periplasmatic
   H+ [periplasm] + L-tyrosine [periplasm] ⇌ H+ [cytosol] + L-tyrosine [cytosol]

396. uracil diffusion extracellular to periplasm
   uracil [extracellular space] ⇌ uracil [periplasm]

397. uracil transport in via proton symport, periplasmatic
   H+ [periplasm] + uracil [periplasm] → H+ [cytosol] + uracil [cytosol]

398. L-valine diffusion extracellular to periplasm
   L-valine [extracellular space] ⇌ L-valine [periplasm]

399. L-valine transport via ABC system, periplasmatic
   ATP [cytosol] + H2O [cytosol] + L-valine [periplasm] → ADP [cytosol] + H+ [cytosol] + phosphate [cytosol] + L-valine [cytosol]

400. L-valine reversible transport via proton symport, periplasmatic
   H+ [periplasm] + L-valine [periplasm] ⇌ H+ [cytosol] + L-valine [cytosol]

401. Xanthine diffusion extracellular to periplasm
   Xanthine [extracellular space] ⇌ Xanthine [periplasm]

402. xanthine transport in via proton symport, periplasmatic
   H+ [periplasm] + Xanthine [periplasm] → H+ [cytosol] + Xanthine [cytosol]

403. xanthosine diffusion extracellular to periplasm
   xanthosine [extracellular space] ⇌ xanthosine [periplasm]

404. Xanthosine transport via proton symport (periplasm), periplasmatic
   H+ [periplasm] + xanthosine [periplasm] ⇌ H+ [cytosol] + xanthosine [cytosol]

405. aldehydo-D-xylose diffusion extracellular to periplasm
   aldehydo-D-xylose [extracellular space] ⇌ aldehydo-D-xylose [periplasm]

406. D-xylose transport via ABC system, periplasmatic
   ATP [cytosol] + H2O [cytosol] + aldehydo-D-xylose [periplasm] → ADP [cytosol] + H+ [cytosol] + phosphate [cytosol] + aldehydo-D-xylose [cytosol]

407. D-Xylose Reversible Transport, periplasmatic
   aldehydo-D-xylose [periplasm] ⇌ aldehydo-D-xylose [cytosol]

408. Zinc diffusion extracellular to periplasm
   Zinc [extracellular space] ⇌ Zinc [periplasm]

409. zinc transport via ABC system, periplasmatic, EC 3.6.3.5
   ATP [cytosol] + H2O [cytosol] + Zinc [periplasm] → ADP [cytosol] + H+ [cytosol] + phosphate [cytosol] + Zinc [cytosol]